Pathway: Fatty acid metabolism - Ursus americanus (American black bear) (part 1 of 2)
KEGG pathway uar01212
Organism: Ursus americanus (American black bear) (Eukaryotes > Animals > Mammals > Carnivora)
The steps and any description are KEGG's general ones. This genome's genes are matched to them by orthology.
Class: Pathway map

Fatty acid biosynthesis, elongation (module M00083, complete in this genome)
(1) Acetyl-[acyl-carrier protein] + Malonyl-[acyl-carrier protein] => Acetoacetyl-[acp]. Acetyl-[acyl-carrier protein] + Malonyl-[acyl-carrier protein] <=> Acetoacetyl-[acp] + CO2 + Acyl-carrier protein (R04355, EC 2.3.1.179, 2.3.1.85). Catalysed by fatty acid synthase, animal type: FASN (123777917); 3-oxoacyl-[acyl-carrier-protein] synthase II: OXSM (123788324).
(2) Acetoacetyl-[acp] => (3R)-3-Hydroxybutanoyl-[acyl-carrier protein]. (3R)-3-Hydroxybutanoyl-[acyl-carrier protein] + NADP+ <=> Acetoacetyl-[acp] + NADPH + H+ (R04533, EC 2.3.1.85, 1.1.1.-). Catalysed by fatty acid synthase, animal type: FASN; carbonyl reductase 4 / 3-oxoacyl-[acyl-carrier protein] reductase beta subunit: CBR4 (123793166).
(3) (3R)-3-Hydroxybutanoyl-[acyl-carrier protein] => But-2-enoyl-[acyl-carrier protein]. (3R)-3-Hydroxybutanoyl-[acyl-carrier protein] <=> But-2-enoyl-[acyl-carrier protein] + H2O (R04428, EC 2.3.1.85, 4.2.1.-). Catalysed by fatty acid synthase, animal type: FASN; 3-hydroxyacyl-thioester dehydratase, animal type: HTD2 (123798796).
(4) But-2-enoyl-[acyl-carrier protein] => Butyryl-[acp]. Butyryl-[acp] + NADP+ <=> But-2-enoyl-[acyl-carrier protein] + NADPH + H+ (R04430, EC 2.3.1.85, 1.3.1.-). Catalysed by fatty acid synthase, animal type: FASN; mitochondrial enoyl-[acyl-carrier protein] reductase / trans-2-enoyl-CoA reductase: MECR (123782207).
(5) Butyryl-[acp] + Malonyl-[acyl-carrier protein] => 3-Oxohexanoyl-[acp]. Butyryl-[acp] + Malonyl-[acyl-carrier protein] <=> 3-Oxohexanoyl-[acp] + CO2 + Acyl-carrier protein (R04952, EC 2.3.1.179, 2.3.1.85). Catalysed by fatty acid synthase, animal type: FASN; 3-oxoacyl-[acyl-carrier-protein] synthase II: OXSM.
(6) 3-Oxohexanoyl-[acp] => (3R)-3-Hydroxyhexanoyl-[acyl-carrier protein]. (3R)-3-Hydroxyhexanoyl-[acyl-carrier protein] + NADP+ <=> 3-Oxohexanoyl-[acp] + NADPH + H+ (R04953, EC 2.3.1.85, 1.1.1.-). Catalysed by fatty acid synthase, animal type: FASN; carbonyl reductase 4 / 3-oxoacyl-[acyl-carrier protein] reductase beta subunit: CBR4.
(7) (3R)-3-Hydroxyhexanoyl-[acyl-carrier protein] => trans-Hex-2-enoyl-[acp]. (3R)-3-Hydroxyhexanoyl-[acyl-carrier protein] <=> trans-Hex-2-enoyl-[acp] + H2O (R04954, EC 2.3.1.85, 4.2.1.-). Catalysed by fatty acid synthase, animal type: FASN; 3-hydroxyacyl-thioester dehydratase, animal type: HTD2.
(8) trans-Hex-2-enoyl-[acp] => Hexanoyl-[acp]. Hexanoyl-[acp] + NADP+ <=> trans-Hex-2-enoyl-[acp] + NADPH + H+ (R04956, EC 2.3.1.85, 1.3.1.-). Catalysed by fatty acid synthase, animal type: FASN; mitochondrial enoyl-[acyl-carrier protein] reductase / trans-2-enoyl-CoA reductase: MECR.
(9) Hexanoyl-[acp] + Malonyl-[acyl-carrier protein] => 3-Oxooctanoyl-[acp]. Hexanoyl-[acp] + Malonyl-[acyl-carrier protein] <=> 3-Oxooctanoyl-[acp] + CO2 + Acyl-carrier protein (R04957, EC 2.3.1.179, 2.3.1.85). Catalysed by fatty acid synthase, animal type: FASN; 3-oxoacyl-[acyl-carrier-protein] synthase II: OXSM.
(10) 3-Oxooctanoyl-[acp] => (3R)-3-Hydroxyoctanoyl-[acyl-carrier protein]. (3R)-3-Hydroxyoctanoyl-[acyl-carrier protein] + NADP+ <=> 3-Oxooctanoyl-[acp] + NADPH + H+ (R04536, EC 2.3.1.85, 1.1.1.-). Catalysed by fatty acid synthase, animal type: FASN; carbonyl reductase 4 / 3-oxoacyl-[acyl-carrier protein] reductase beta subunit: CBR4.
(11) (3R)-3-Hydroxyoctanoyl-[acyl-carrier protein] => trans-Oct-2-enoyl-[acp]. (3R)-3-Hydroxyoctanoyl-[acyl-carrier protein] <=> trans-Oct-2-enoyl-[acp] + H2O (R04537, EC 2.3.1.85, 4.2.1.-). Catalysed by fatty acid synthase, animal type: FASN; 3-hydroxyacyl-thioester dehydratase, animal type: HTD2.
(12) trans-Oct-2-enoyl-[acp] => Octanoyl-[acp]. Octanoyl-[acp] + NADP+ <=> trans-Oct-2-enoyl-[acp] + NADPH + H+ (R04959, EC 2.3.1.85, 1.3.1.-). Catalysed by fatty acid synthase, animal type: FASN; mitochondrial enoyl-[acyl-carrier protein] reductase / trans-2-enoyl-CoA reductase: MECR.
(13) Octanoyl-[acp] + Malonyl-[acyl-carrier protein] => 3-Oxodecanoyl-[acp]. Octanoyl-[acp] + Malonyl-[acyl-carrier protein] <=> 3-Oxodecanoyl-[acp] + CO2 + Acyl-carrier protein (R04960, EC 2.3.1.179, 2.3.1.85). Catalysed by fatty acid synthase, animal type: FASN; 3-oxoacyl-[acyl-carrier-protein] synthase II: OXSM.
(14) 3-Oxodecanoyl-[acp] => (3R)-3-Hydroxydecanoyl-[acyl-carrier protein]. (3R)-3-Hydroxydecanoyl-[acyl-carrier protein] + NADP+ <=> 3-Oxodecanoyl-[acp] + NADPH (R04534, EC 2.3.1.85, 1.1.1.-). Catalysed by fatty acid synthase, animal type: FASN; carbonyl reductase 4 / 3-oxoacyl-[acyl-carrier protein] reductase beta subunit: CBR4.
(15) (3R)-3-Hydroxydecanoyl-[acyl-carrier protein] => trans-Dec-2-enoyl-[acp]. (3R)-3-Hydroxydecanoyl-[acyl-carrier protein] <=> trans-Dec-2-enoyl-[acp] + H2O (R04535, EC 2.3.1.85, 4.2.1.-). Catalysed by fatty acid synthase, animal type: FASN; 3-hydroxyacyl-thioester dehydratase, animal type: HTD2.
(16) trans-Dec-2-enoyl-[acp] => Decanoyl-[acp]. Decanoyl-[acp] + NADP+ <=> trans-Dec-2-enoyl-[acp] + NADPH + H+ (R04962, EC 2.3.1.85, 1.3.1.-). Catalysed by fatty acid synthase, animal type: FASN; mitochondrial enoyl-[acyl-carrier protein] reductase / trans-2-enoyl-CoA reductase: MECR.
(17) Decanoyl-[acp] + Malonyl-[acyl-carrier protein] => 3-Oxododecanoyl-[acp]. Decanoyl-[acp] + Malonyl-[acyl-carrier protein] <=> 3-Oxododecanoyl-[acp] + CO2 + Acyl-carrier protein (R04963, EC 2.3.1.179, 2.3.1.85). Catalysed by fatty acid synthase, animal type: FASN; 3-oxoacyl-[acyl-carrier-protein] synthase II: OXSM.
(18) 3-Oxododecanoyl-[acp] => (3R)-3-Hydroxydodecanoyl-[acyl-carrier protein]. (3R)-3-Hydroxydodecanoyl-[acyl-carrier protein] + NADP+ <=> 3-Oxododecanoyl-[acp] + NADPH + H+ (R04964, EC 2.3.1.85, 1.1.1.-). Catalysed by fatty acid synthase, animal type: FASN; carbonyl reductase 4 / 3-oxoacyl-[acyl-carrier protein] reductase beta subunit: CBR4.
(19) (3R)-3-Hydroxydodecanoyl-[acyl-carrier protein] => trans-Dodec-2-enoyl-[acp]. (3R)-3-Hydroxydodecanoyl-[acyl-carrier protein] <=> trans-Dodec-2-enoyl-[acp] + H2O (R04965, EC 2.3.1.85, 4.2.1.-). Catalysed by fatty acid synthase, animal type: FASN; 3-hydroxyacyl-thioester dehydratase, animal type: HTD2.
(20) trans-Dodec-2-enoyl-[acp] => Dodecanoyl-[acyl-carrier protein]. Dodecanoyl-[acyl-carrier protein] + NADP+ <=> trans-Dodec-2-enoyl-[acp] + NADPH + H+ (R04725, EC 2.3.1.85, 1.3.1.-). Catalysed by fatty acid synthase, animal type: FASN; mitochondrial enoyl-[acyl-carrier protein] reductase / trans-2-enoyl-CoA reductase: MECR.
(21) Dodecanoyl-[acyl-carrier protein] + Malonyl-[acyl-carrier protein] => 3-Oxotetradecanoyl-[acp]. Dodecanoyl-[acyl-carrier protein] + Malonyl-[acyl-carrier protein] <=> 3-Oxotetradecanoyl-[acp] + CO2 + Acyl-carrier protein (R04726, EC 2.3.1.179, 2.3.1.85). Catalysed by fatty acid synthase, animal type: FASN; 3-oxoacyl-[acyl-carrier-protein] synthase II: OXSM.
(22) 3-Oxotetradecanoyl-[acp] => (3R)-3-Hydroxytetradecanoyl-[acyl-carrier protein]. (3R)-3-Hydroxytetradecanoyl-[acyl-carrier protein] + NADP+ <=> 3-Oxotetradecanoyl-[acp] + NADPH + H+ (R04566, EC 2.3.1.85, 1.1.1.-). Catalysed by fatty acid synthase, animal type: FASN; carbonyl reductase 4 / 3-oxoacyl-[acyl-carrier protein] reductase beta subunit: CBR4.
(23) (3R)-3-Hydroxytetradecanoyl-[acyl-carrier protein] => trans-Tetradec-2-enoyl-[acp]. (3R)-3-Hydroxytetradecanoyl-[acyl-carrier protein] <=> trans-Tetradec-2-enoyl-[acp] + H2O (R04568, EC 2.3.1.85, 4.2.1.-). Catalysed by fatty acid synthase, animal type: FASN; 3-hydroxyacyl-thioester dehydratase, animal type: HTD2.
(24) trans-Tetradec-2-enoyl-[acp] => Tetradecanoyl-[acp]. Tetradecanoyl-[acp] + NADP+ <=> trans-Tetradec-2-enoyl-[acp] + NADPH + H+ (R04967, EC 2.3.1.85, 1.3.1.-). Catalysed by fatty acid synthase, animal type: FASN; mitochondrial enoyl-[acyl-carrier protein] reductase / trans-2-enoyl-CoA reductase: MECR.
(25) Tetradecanoyl-[acp] + Malonyl-[acyl-carrier protein] => 3-Oxohexadecanoyl-[acp]. Tetradecanoyl-[acp] + Malonyl-[acyl-carrier protein] <=> 3-Oxohexadecanoyl-[acp] + CO2 + Acyl-carrier protein (R04968, EC 2.3.1.179, 2.3.1.85). Catalysed by fatty acid synthase, animal type: FASN; 3-oxoacyl-[acyl-carrier-protein] synthase II: OXSM.
(26) 3-Oxohexadecanoyl-[acp] => (3R)-3-Hydroxypalmitoyl-[acyl-carrier protein]. (3R)-3-Hydroxypalmitoyl-[acyl-carrier protein] + NADP+ <=> 3-Oxohexadecanoyl-[acp] + NADPH + H+ (R04543, EC 2.3.1.85, 1.1.1.-). Catalysed by fatty acid synthase, animal type: FASN; carbonyl reductase 4 / 3-oxoacyl-[acyl-carrier protein] reductase beta subunit: CBR4.
(27) (3R)-3-Hydroxypalmitoyl-[acyl-carrier protein] => trans-Hexadec-2-enoyl-[acp]. (3R)-3-Hydroxypalmitoyl-[acyl-carrier protein] <=> trans-Hexadec-2-enoyl-[acp] + H2O (R04544, EC 2.3.1.85, 4.2.1.-). Catalysed by fatty acid synthase, animal type: FASN; 3-hydroxyacyl-thioester dehydratase, animal type: HTD2.
(28) trans-Hexadec-2-enoyl-[acp] => Hexadecanoyl-[acp]. Hexadecanoyl-[acp] + NADP+ <=> trans-Hexadec-2-enoyl-[acp] + NADPH + H+ (R04970, EC 2.3.1.85, 1.3.1.-). Catalysed by fatty acid synthase, animal type: FASN; mitochondrial enoyl-[acyl-carrier protein] reductase / trans-2-enoyl-CoA reductase: MECR.

beta-Oxidation (module M00087, complete in this genome)
(1) Palmitoyl-CoA => trans-Hexadec-2-enoyl-CoA. Palmitoyl-CoA + FAD <=> trans-Hexadec-2-enoyl-CoA + FADH2 (R01279, EC 1.3.3.6, 1.3.8.7, 1.3.8.8, 1.3.8.9). Catalysed by acyl-CoA oxidase: ACOX3 (123779190), ACOX1 (123802961); acyl-CoA dehydrogenase: ACADM (123795304); long-chain-acyl-CoA dehydrogenase: ACADL (123798264); very long chain acyl-CoA dehydrogenase: ACADVL (123792174).
(2) trans-Hexadec-2-enoyl-CoA <=> (S)-3-Hydroxyhexadecanoyl-CoA. (S)-3-Hydroxyhexadecanoyl-CoA <=> trans-Hexadec-2-enoyl-CoA + H2O (R04738, EC 4.2.1.17). Catalysed by enoyl-CoA hydratase: ECHS1 (123800011); enoyl-CoA hydratase / 3-hydroxyacyl-CoA dehydrogenase / 3,2-trans-enoyl-CoA isomerase: EHHADH (123778934); enoyl-CoA hydratase / long-chain 3-hydroxyacyl-CoA dehydrogenase: HADHA (123799939).
(3) (S)-3-Hydroxyhexadecanoyl-CoA <=> 3-Oxopalmitoyl-CoA. (S)-3-Hydroxyhexadecanoyl-CoA + NAD+ <=> 3-Oxopalmitoyl-CoA + NADH + H+ (R04737, EC 1.1.1.211, 1.1.1.35). Catalysed by 3-hydroxyacyl-CoA dehydrogenase: HADH (123793376); enoyl-CoA hydratase / 3-hydroxyacyl-CoA dehydrogenase / 3,2-trans-enoyl-CoA isomerase: EHHADH; enoyl-CoA hydratase / long-chain 3-hydroxyacyl-CoA dehydrogenase: HADHA.
(4) 3-Oxopalmitoyl-CoA <=> Tetradecanoyl-CoA + Acetyl-CoA. Tetradecanoyl-CoA + Acetyl-CoA <=> CoA + 3-Oxopalmitoyl-CoA (R03991, EC 2.3.1.16). Catalysed by acetyl-CoA acyltransferase 2: ACAA2 (123787380); acetyl-CoA acyltransferase: HADHB (123799940); acetyl-CoA acyltransferase 1: ACAA1 (123792838).
(5) Tetradecanoyl-CoA => trans-Tetradec-2-enoyl-CoA. Tetradecanoyl-CoA + FAD <=> trans-Tetradec-2-enoyl-CoA + FADH2 (R03990, EC 1.3.3.6, 1.3.8.7, 1.3.8.8, 1.3.8.9). Catalysed by acyl-CoA oxidase: ACOX3, ACOX1; acyl-CoA dehydrogenase: ACADM; long-chain-acyl-CoA dehydrogenase: ACADL; very long chain acyl-CoA dehydrogenase: ACADVL.
(6) trans-Tetradec-2-enoyl-CoA <=> (S)-3-Hydroxytetradecanoyl-CoA. (S)-3-Hydroxytetradecanoyl-CoA <=> trans-Tetradec-2-enoyl-CoA + H2O (R04740, EC 4.2.1.17). Catalysed by enoyl-CoA hydratase: ECHS1; enoyl-CoA hydratase / 3-hydroxyacyl-CoA dehydrogenase / 3,2-trans-enoyl-CoA isomerase: EHHADH; enoyl-CoA hydratase / long-chain 3-hydroxyacyl-CoA dehydrogenase: HADHA.
(7) (S)-3-Hydroxytetradecanoyl-CoA <=> 3-Oxotetradecanoyl-CoA. (S)-3-Hydroxytetradecanoyl-CoA + NAD+ <=> 3-Oxotetradecanoyl-CoA + NADH (R04739, EC 1.1.1.211, 1.1.1.35). Catalysed by 3-hydroxyacyl-CoA dehydrogenase: HADH; enoyl-CoA hydratase / 3-hydroxyacyl-CoA dehydrogenase / 3,2-trans-enoyl-CoA isomerase: EHHADH; enoyl-CoA hydratase / long-chain 3-hydroxyacyl-CoA dehydrogenase: HADHA.
(8) 3-Oxotetradecanoyl-CoA <=> Lauroyl-CoA + Acetyl-CoA. Lauroyl-CoA + Acetyl-CoA <=> CoA + 3-Oxotetradecanoyl-CoA (R03858, EC 2.3.1.16). Catalysed by acetyl-CoA acyltransferase 2: ACAA2; acetyl-CoA acyltransferase: HADHB; acetyl-CoA acyltransferase 1: ACAA1.
(9) Lauroyl-CoA => 2-trans-Dodecenoyl-CoA. Lauroyl-CoA + FAD <=> 2-trans-Dodecenoyl-CoA + FADH2 (R03857, EC 1.3.3.6, 1.3.8.7, 1.3.8.8). Catalysed by acyl-CoA oxidase: ACOX3, ACOX1; acyl-CoA dehydrogenase: ACADM; long-chain-acyl-CoA dehydrogenase: ACADL.
(10) 2-trans-Dodecenoyl-CoA <=> (S)-3-Hydroxydodecanoyl-CoA. (S)-3-Hydroxydodecanoyl-CoA <=> 2-trans-Dodecenoyl-CoA + H2O (R04170, EC 4.2.1.17). Catalysed by enoyl-CoA hydratase: ECHS1; enoyl-CoA hydratase / 3-hydroxyacyl-CoA dehydrogenase / 3,2-trans-enoyl-CoA isomerase: EHHADH; enoyl-CoA hydratase / long-chain 3-hydroxyacyl-CoA dehydrogenase: HADHA.
(11) (S)-3-Hydroxydodecanoyl-CoA <=> 3-Oxododecanoyl-CoA. (S)-3-Hydroxydodecanoyl-CoA + NAD+ <=> 3-Oxododecanoyl-CoA + NADH + H+ (R04741, EC 1.1.1.211, 1.1.1.35). Catalysed by 3-hydroxyacyl-CoA dehydrogenase: HADH; enoyl-CoA hydratase / 3-hydroxyacyl-CoA dehydrogenase / 3,2-trans-enoyl-CoA isomerase: EHHADH; enoyl-CoA hydratase / long-chain 3-hydroxyacyl-CoA dehydrogenase: HADHA.
(12) 3-Oxododecanoyl-CoA <=> Decanoyl-CoA + Acetyl-CoA. Decanoyl-CoA + Acetyl-CoA <=> CoA + 3-Oxododecanoyl-CoA (R04742, EC 2.3.1.16). Catalysed by acetyl-CoA acyltransferase 2: ACAA2; acetyl-CoA acyltransferase: HADHB; acetyl-CoA acyltransferase 1: ACAA1.
(13) Decanoyl-CoA => trans-Dec-2-enoyl-CoA. Decanoyl-CoA + FAD <=> trans-Dec-2-enoyl-CoA + FADH2 (R04754, EC 1.3.3.6, 1.3.8.7, 1.3.8.8). Catalysed by acyl-CoA oxidase: ACOX3, ACOX1; acyl-CoA dehydrogenase: ACADM; long-chain-acyl-CoA dehydrogenase: ACADL.
(14) trans-Dec-2-enoyl-CoA <=> (S)-Hydroxydecanoyl-CoA. (S)-Hydroxydecanoyl-CoA <=> trans-Dec-2-enoyl-CoA + H2O (R04744, EC 4.2.1.17). Catalysed by enoyl-CoA hydratase: ECHS1; enoyl-CoA hydratase / 3-hydroxyacyl-CoA dehydrogenase / 3,2-trans-enoyl-CoA isomerase: EHHADH; enoyl-CoA hydratase / long-chain 3-hydroxyacyl-CoA dehydrogenase: HADHA.
(15) (S)-Hydroxydecanoyl-CoA <=> 3-Oxodecanoyl-CoA. (S)-Hydroxydecanoyl-CoA + NAD+ <=> 3-Oxodecanoyl-CoA + NADH + H+ (R04743, EC 1.1.1.211, 1.1.1.35). Catalysed by 3-hydroxyacyl-CoA dehydrogenase: HADH; enoyl-CoA hydratase / 3-hydroxyacyl-CoA dehydrogenase / 3,2-trans-enoyl-CoA isomerase: EHHADH; enoyl-CoA hydratase / long-chain 3-hydroxyacyl-CoA dehydrogenase: HADHA.
(16) 3-Oxodecanoyl-CoA <=> Octanoyl-CoA + Acetyl-CoA. Octanoyl-CoA + Acetyl-CoA <=> CoA + 3-Oxodecanoyl-CoA (R03778, EC 2.3.1.16). Catalysed by acetyl-CoA acyltransferase 2: ACAA2; acetyl-CoA acyltransferase: HADHB; acetyl-CoA acyltransferase 1: ACAA1.
(17) Octanoyl-CoA => trans-Oct-2-enoyl-CoA. Octanoyl-CoA + FAD <=> trans-Oct-2-enoyl-CoA + FADH2 (R03777, EC 1.3.3.6, 1.3.8.7, 1.3.8.8). Catalysed by acyl-CoA oxidase: ACOX3, ACOX1; acyl-CoA dehydrogenase: ACADM; long-chain-acyl-CoA dehydrogenase: ACADL.
(18) trans-Oct-2-enoyl-CoA <=> (S)-3-Hydroxyoctanoyl-CoA. (S)-3-Hydroxyoctanoyl-CoA <=> trans-Oct-2-enoyl-CoA + H2O (R04746, EC 4.2.1.17). Catalysed by enoyl-CoA hydratase: ECHS1; enoyl-CoA hydratase / 3-hydroxyacyl-CoA dehydrogenase / 3,2-trans-enoyl-CoA isomerase: EHHADH; enoyl-CoA hydratase / long-chain 3-hydroxyacyl-CoA dehydrogenase: HADHA.
(19) (S)-3-Hydroxyoctanoyl-CoA <=> 3-Oxooctanoyl-CoA. (S)-3-Hydroxyoctanoyl-CoA + NAD+ <=> 3-Oxooctanoyl-CoA + NADH + H+ (R04745, EC 1.1.1.211, 1.1.1.35). Catalysed by 3-hydroxyacyl-CoA dehydrogenase: HADH; enoyl-CoA hydratase / 3-hydroxyacyl-CoA dehydrogenase / 3,2-trans-enoyl-CoA isomerase: EHHADH; enoyl-CoA hydratase / long-chain 3-hydroxyacyl-CoA dehydrogenase: HADHA.
(20) 3-Oxooctanoyl-CoA <=> Hexanoyl-CoA + Acetyl-CoA. Hexanoyl-CoA + Acetyl-CoA <=> CoA + 3-Oxooctanoyl-CoA (R04747, EC 2.3.1.16). Catalysed by acetyl-CoA acyltransferase 2: ACAA2; acetyl-CoA acyltransferase: HADHB; acetyl-CoA acyltransferase 1: ACAA1.
(21) Hexanoyl-CoA => trans-Hex-2-enoyl-CoA. Hexanoyl-CoA + FAD <=> trans-Hex-2-enoyl-CoA + FADH2 (R04751, EC 1.3.3.6, 1.3.8.1, 1.3.8.5, 1.3.8.7, 1.3.8.8). Catalysed by acyl-CoA oxidase: ACOX3, ACOX1; butyryl-CoA dehydrogenase: ACADS (123788271); acyl-CoA dehydrogenase: ACADM; long-chain-acyl-CoA dehydrogenase: ACADL; short-chain 2-methylacyl-CoA dehydrogenase: ACADSB (123803910).
(22) trans-Hex-2-enoyl-CoA <=> (S)-Hydroxyhexanoyl-CoA. (S)-Hydroxyhexanoyl-CoA <=> trans-Hex-2-enoyl-CoA + H2O (R04749, EC 4.2.1.17). Catalysed by enoyl-CoA hydratase: ECHS1; enoyl-CoA hydratase / 3-hydroxyacyl-CoA dehydrogenase / 3,2-trans-enoyl-CoA isomerase: EHHADH; enoyl-CoA hydratase / long-chain 3-hydroxyacyl-CoA dehydrogenase: HADHA.
(23) (S)-Hydroxyhexanoyl-CoA <=> 3-Oxohexanoyl-CoA. (S)-Hydroxyhexanoyl-CoA + NAD+ <=> 3-Oxohexanoyl-CoA + NADH + H+ (R04748, EC 1.1.1.211, 1.1.1.35). Catalysed by 3-hydroxyacyl-CoA dehydrogenase: HADH; enoyl-CoA hydratase / 3-hydroxyacyl-CoA dehydrogenase / 3,2-trans-enoyl-CoA isomerase: EHHADH; enoyl-CoA hydratase / long-chain 3-hydroxyacyl-CoA dehydrogenase: HADHA.
(24) 3-Oxohexanoyl-CoA <=> Butanoyl-CoA + Acetyl-CoA. Acetyl-CoA + Butanoyl-CoA <=> CoA + 3-Oxohexanoyl-CoA (R01177, EC 2.3.1.16, 2.3.1.9). Catalysed by acetyl-CoA C-acetyltransferase: ACAT1 (123792531), ACAT2 (123797503); acetyl-CoA acyltransferase 2: ACAA2; acetyl-CoA acyltransferase: HADHB; acetyl-CoA acyltransferase 1: ACAA1.
